Path2Models BMID000000141609: Stilbenoid, diarylheptanoid and gingerol biosynthesis
Organism: Rhizobium loti (strain MAFF303099)
1 reaction and 3 genes.
The model assigns no subsystems; reactions are grouped by the KEGG pathway of their KEGG reaction, so a group may be only a fragment of its pathway. Arrows are two-way because the pipeline did not curate directions.

- piceatannol <=> trans-resveratrol in the intracellular. R04257 (EC 1.14.-.-), encoded by mll6125 or mlr5876 or mlr6365.

Genes: mll6125, mlr5876, mlr6365